Pyruvate metabolism in Eggerthella lenta
Subsystem of Eggerthella_lenta_DSM11863 (turnbaughlab/2022_Elenta_metabolicReconstructions), a genome-scale metabolic model of Eggerthella lenta. It holds 17 reactions and 42 genes.

1. aldehyde dehydrogenase (aminoacetaldehyde, nad[c]) (AACGLYDH)
   Aminoacetaldehyde + Water + Nicotinamide adenine dinucleotide ⇌ Glycine + 2 proton + Nicotinamide adenine dinucleotide - reduced  (cytosol)
   Genes: Eggerthella_lenta_DSM11863.CDS.3034_CDS or Eggerthella_lenta_DSM11863.CDS.3034

2. Acetyl-CoA:carbon-dioxide ligase (ADP-forming) (ACCOACL)
   Acetyl-CoA + Carboxybiotin-carboxyl-carrier protein → Holocarboxylase (biotin covalent bound to Lys residue of apoC) + Malonyl-CoA  (cytosol)
   Genes: (Eggerthella_lenta_DSM11863.CDS.1559 or Eggerthella_lenta_DSM11863.CDS.1559_CDS) and unknown gene

3. (R)-Acetoin racemase (ACTNR)
   (R)-Acetoin ⇌ (S)-Acetoin  (cytosol)
   Genes: Eggerthella_lenta_DSM11863.CDS.870 or Eggerthella_lenta_DSM11863.CDS.870_CDS

4. alcohol dehydrogenase (glycerol) (ALCD19), EC 1.1.1.21, 1.1.1.72
   D-Glyceraldehyde + proton + Nicotinamide adenine dinucleotide - reduced ⇌ Glycerol + Nicotinamide adenine dinucleotide  (cytosol)
   Genes: Eggerthella_lenta_DSM11863.CDS.3035 or Eggerthella_lenta_DSM11863.CDS.3035_CDS

5. alcohol dehydrogenase (butanol) (ALCD4), EC 1.1.1, 1.1.1.-
   butanol + Nicotinamide adenine dinucleotide ⇌ Butanal + proton + Nicotinamide adenine dinucleotide - reduced  (cytosol)
   Genes: unknown gene and (Eggerthella_lenta_DSM11863.CDS.2263_CDS or Eggerthella_lenta_DSM11863.CDS.2441 or Eggerthella_lenta_DSM11863.CDS.2263 or Eggerthella_lenta_DSM11863.CDS.2441_CDS)

6. Lactaldehyde Dehydrogenase (LCADi), EC 1.2.1.22
   Water + (S)-lactaldehyde + Nicotinamide adenine dinucleotide → 2 proton + L-lactate + Nicotinamide adenine dinucleotide - reduced  (cytosol)
   Genes: Eggerthella_lenta_DSM11863.CDS.1727 or Eggerthella_lenta_DSM11863.CDS.1727_CDS

7. L-Lactate dehydrogenase (ubiquinone) (L_LACD2), EC 1.1.2.3
   L-lactate + Ubiquinone-8 → pyruvate + Ubiquinol-8  (cytosol)
   Genes: Eggerthella_lenta_DSM11863.CDS.1055_CDS or Eggerthella_lenta_DSM11863.CDS.1055

8. L-Lactate dehydrogenase, reversible (L_LACDr)
   2 Ferricytochrome c + L-lactate ⇌ 2 Ferrocytochrome C + 2 proton + pyruvate  (cytosol)
   Genes: Eggerthella_lenta_DSM11863.CDS.1055 or Eggerthella_lenta_DSM11863.CDS.1055_CDS

9. Pyruvate-flavodoxin oxidoreductase (EC 1.2.7.-) (POR4)
   Acetyl-CoA + carbon dioxide + Reduced ferredoxin ⇌ Coenzyme A + Oxidized ferredoxin + proton + pyruvate  (cytosol)
   Genes: (Eggerthella_lenta_DSM11863.CDS.1657_CDS or Eggerthella_lenta_DSM11863.CDS.1657) or (Eggerthella_lenta_DSM11863.CDS.1659_CDS or Eggerthella_lenta_DSM11863.CDS.1659) or (Eggerthella_lenta_DSM11863.CDS.1658_CDS or Eggerthella_lenta_DSM11863.CDS.1658) or (Eggerthella_lenta_DSM11863.CDS.175_CDS or Eggerthella_lenta_DSM11863.CDS.175)

10. L-Lactate dehydrogenase (menaquinone) (L_LACD3), EC 1.1.2.3
   L-lactate + Menaquinone 8 → Menaquinol 8 + pyruvate  (cytosol)
   Genes: Eggerthella_lenta_DSM11863.CDS.1055 or Eggerthella_lenta_DSM11863.CDS.1055_CDS

11. phosphoenolpyruvate carboxylase, reversible (PPCr)
   proton + Oxaloacetate + hydrogenphosphate ⇌ carbon dioxide + Water + Phosphoenolpyruvate  (cytosol)
   Genes: Eggerthella_lenta_DSM11863.CDS.2066 or Eggerthella_lenta_DSM11863.CDS.2066_CDS

12. phosphotransacetylase (PTAr), EC 2.3.1.8
   Acetyl-CoA + hydrogenphosphate ⇌ Acetyl phosphate + Coenzyme A  (cytosol)
   Genes: Eggerthella_lenta_DSM11863.CDS.281 or Eggerthella_lenta_DSM11863.CDS.281_CDS

13. acetate kinase (ACKr), EC 2.7.2.1, 2.7.2.15
   acetate + ATP ⇌ Acetyl phosphate + ADP  (cytosol)
   Genes: Eggerthella_lenta_DSM11863.CDS.280_CDS or Eggerthella_lenta_DSM11863.CDS.280

14. acylphosphatase (2) (ACYP_2), EC 3.6.1.7
   Acetyl phosphate + Water → acetate + proton + hydrogenphosphate  (cytosol)
   Genes: Eggerthella_lenta_DSM11863.CDS.3257_CDS or Eggerthella_lenta_DSM11863.CDS.3257

15. Pyrophosphate:acetate phosphotransferase (PPIACPT)
   acetate + Diphosphate → Acetyl phosphate + hydrogenphosphate  (cytosol)
   Genes: Eggerthella_lenta_DSM11863.CDS.2816 or Eggerthella_lenta_DSM11863.CDS.1591_CDS or Eggerthella_lenta_DSM11863.CDS.2809_CDS or Eggerthella_lenta_DSM11863.CDS.1591 or Eggerthella_lenta_DSM11863.CDS.2816_CDS or Eggerthella_lenta_DSM11863.CDS.2809

16. Hydroxyacylglutathione Hydrolase (GLYOX), EC 3.1.2.6
   Water + (R)-S-lactoylglutathionate(1-) → Reduced glutathione + proton + D-lactate  (cytosol)
   Genes: Eggerthella_lenta_DSM11863.CDS.1408 or Eggerthella_lenta_DSM11863.CDS.1408_CDS

17. Lactoylglutathione Lyase (LGTHL), EC 4.4.1.5
   Reduced glutathione + methylglyoxal → (R)-S-lactoylglutathionate(1-)  (cytosol)
   Genes: Eggerthella_lenta_DSM11863.CDS.98 or Eggerthella_lenta_DSM11863.CDS.98_CDS